Coenzyme B12 biosynthesis in Shewanella oneidensis
Subsystem of Shewanella_oneidensis_MR-1_SEED_model (yw595/SEED), a genome-scale metabolic model of Shewanella oneidensis. It holds 8 reactions and 4 genes.

1. adenosylcobyric acid:(R)-1-aminopropan-2-ol ligase (ADP-forming), EC 6.3.1.10
   ATP + 1-Aminopropan-2-ol + Adenosylcobyric acid <=> ADP + Phosphate + H+ + Adenosyl cobinamide  (cytosol)
   Genes: peg.1267

2. Adenosyl cobinamide kinase, EC 2.7.1.156
   ATP + Adenosyl cobinamide <=> ADP + H+ + Adenosyl cobinamide phosphate  (cytosol)
   Genes: peg.992

3. adenosylcobyric acid:(R)-1-aminopropan-2-yl phosphate ligase, EC 6.3.1.10
   ATP + (R)-1-Aminopropan-2-yl phosphate + Adenosylcobyric acid <=> ADP + Phosphate + 2 H+ + Adenosyl cobinamide phosphate  (cytosol)
   Genes: peg.1267

4. rxn04413, EC 2.7.1.156
   GTP + Adenosyl cobinamide <=> GDP + H+ + Adenosyl cobinamide phosphate  (cytosol)
   Genes: peg.992

5. ATP:cobinamide Cobeta-adenosyltransferase, EC 2.5.1.17
   ATP + Cobinamide <=> Triphosphate + Adenosyl cobinamide  (cytosol)
   Genes: peg.994

6. cob(I)alamin adenosyltransferase, EC 2.5.1.17
   ATP + Cbl <=> Calomide + Triphosphate  (cytosol)
   Genes: peg.994

7. rxn06979, EC 6.3.1.-
   2 H2O + 2 ATP + 2 L-Glutamine + Cobyrinate <=> 2 ADP + 2 Phosphate + 2 L-Glutamate + 2 H+ + Cob(II)yrinate diamide  (cytosol)
   Genes: peg.871

8. Hydrogenobyrinate  <=> Hydrogenobyrinate a,c diamide
   H2O + 2 ATP + 2 L-Glutamine + Hydrogenobyrinate <=> 2 ADP + PPi + 2 L-Glutamate + Hydrogenobyrinate diamide  (cytosol)
   Genes: peg.871